Reactions with no subsystem in an organism or community that the file does not name
Subsystem of SRR9219993.asm1 (Gibbons-Lab/2021_microbiome_course_data), a genome-scale metabolic model of an organism or community that the file does not name. It holds 59 reactions and 54 genes.

- NADH + Phenylacetaldehyde <-> NAD+ + Phenylethyl alcohol in the cytosol. Aryl alcohol dehydrogenase, encoded by k141_415_69.
- Decanoyl-CoA (n-C10:0CoA) + NAD+ -> Trans-Dec-2-enoyl-CoA + H+ + NADH in the cytosol. Acyl-CoA dehydrogenase (decanoyl-CoA) (EC 1.3.99.3), encoded by k141_922_46. MetaNetX MNXR95311.
- Dodecanoyl-CoA (n-C12:0CoA) + NAD+ -> Trans-Dodec-2-enoyl-CoA + H+ + NADH in the cytosol. Acyl-CoA dehydrogenase (dodecanoyl-CoA), encoded by k141_922_46. Rhea 45408, 45409; MetaNetX MNXR95313.
- Citrate <-> Cis-Aconitate + H2O in the cytosol. Aconitase I, encoded by k141_1346_234.
- Cis-Aconitate + H2O <-> Isocitrate in the cytosol. Aconitase II, encoded by k141_1346_234.
- 3'-Phosphoadenylylselenate + Reduced thioredoxin -> 2 H+ + Adenosine 3',5'-bisphosphate + Selenite + Oxidized thioredoxin in the cytosol. Phosphoadenylyl selenate reductase  thioredoxin, encoded by k141_1107_9 or k141_1330_54 or k141_299_6.
- 5-amino-1-(5-phospho-D-ribosyl)imidazole + ATP + CO2 + H2O -> 5-Carboxyamino-1-(5-phospho-D-ribosyl)imidazole + ADP + 2 H+ + Phosphate in the cytosol. Phosphoribosylaminoimidazole carboxylase, encoded by k141_1107_32.
- 5-Carboxyamino-1-(5-phospho-D-ribosyl)imidazole -> 5-amino-1-(5-phospho-D-ribosyl)imidazole-4-carboxylate in the cytosol. Phosphoribosylaminoimidazole carboxymutase, encoded by k141_1107_33.
- Chorismate + Ammonia -> Anthranilate + H2O + Pyruvate in the cytosol. Anthranilate synthase (NH3), encoded by k141_1835_24 and k141_2916_196.
- 2 H+ + Pyruvate + Thiamine diphosphate -> 2-(alpha-Hydroxyethyl)thiamine diphosphate + CO2 in the cytosol. Pyruvate acetaldehydetransferase (decarboxylating), encoded by k141_1346_196 and k141_1346_197 and k141_487_8.
- 2-(alpha-Hydroxyethyl)thiamine diphosphate + 2-Oxobutanoate -> (S)-2-Aceto-2-hydroxybutanoate + H+ + Thiamine diphosphate in the cytosol. 2-aceto-2-hydroxybutanoate synthase, encoded by k141_1346_196 and k141_1346_197 and k141_487_8.
- 2-(alpha-Hydroxyethyl)thiamine diphosphate <-> Acetaldehyde + Thiamine diphosphate in the cytosol. PDC, no gene assigned.
- 0.000223 10-Formyltetrahydrofolate + 0.513689 L-Alanine + 0.000223 S-Adenosyl-L-methionine + 0.295792 L-Arginine + 0.241055 L-Asparagine + 0.241055 L-Aspartate + 54.1248 ATP + 0.005205 Calcium + 0.005205 Chloride + 0.000576 CoA + 0.0001 Co2+ + 0.133508 CTP + 0.000709 Copper + 0.09158 L-Cysteine + 0.026166 DATP + 0.027017 DCTP + 0.027017 DGTP + 0.026166 DTTP + 0.000223 FAD + 0.006715 Fe2+ + 0.007808 Iron (Fe3+) + 0.26316 L-Glutamine + 0.26316 L-Glutamate + 0.612638 Glycine + 0.215096 GTP + 48.6015 H2O + 0.094738 L-Histidine + 0.290529 L-Isoleucine + 0.195193 Potassium + 0.450531 L-Leucine + 0.343161 L-Lysine + 0.153686 L-Methionine + 0.008675 Magnesium + 0.000223 5,10-Methylenetetrahydrofolate + 0.000691 Manganese + 0.0001 Menaquinol 8 + 0.001831 NAD+ + 0.000447 NADP+ + 0.185265 L-Phenylalanine + 0.221055 L-Proline + 0.000223 Pyridoxal 5'-phosphate + 0.000223 Riboflavin C17H20N4O6 + 0.215792 L-Serine + 0.004338 Sulfate + 0.000223 5,6,7,8-Tetrahydrofolate + 0.000223 Thiamine diphosphate + 0.253687 L-Threonine + 0.056843 L-Tryptophan + 0.137896 L-Tyrosine + 0.1 Undecaprenyl-diphospho-N-acetylmuramoyl-(N-acetylglucosamine)-L-ala-D-glu-meso-2,6-diaminopimeloyl-D-ala-D-ala + 0.144104 UTP + 0.423162 L-Valine + 0.000341 Zinc -> 53.95 ADP + 53.95 H+ + 53.9457 Phosphate + 0.773903 Diphosphate in the cytosol. Biomass reaction, no gene assigned.
- 2-(alpha-Hydroxyethyl)thiamine diphosphate + Pyruvate -> (S)-2-Acetolactate + H+ + Thiamine diphosphate in the cytosol. Acetolactate synthase, encoded by k141_1346_196 and k141_1346_197 and k141_487_8.
- 2 H+ + NADH + Ammonia + Pyruvate -> L-Alanine + H2O + NAD+ in the cytosol. L-alanine dehydrogenase, encoded by k141_2015_17.
- L-Arginine + H2O -> L-Citrulline + H+ + Ammonia in the cytosol. Arginine deiminase, encoded by k141_532_120.
- L-Asparagine + H2O -> L-Aspartate + H+ + Ammonia in the cytosol. L-asparaginase, encoded by k141_3367_57.
- L-Aspartate + H2O + O2 -> Hydrogen peroxide + H+ + Ammonia + Oxaloacetate in the cytosol. L-aspartate oxidase (deaminating; oxaloacetate), encoded by k141_3568_71.
- 2 Hydrogen peroxide -> 2 H2O + O2 in the periplasm. Catalase  periplasm, encoded by k141_2916_118.
- ATP + CO2 + Ammonia -> ADP + Carbamoyl phosphate + H+ in the cytosol. Carbamate kinase, encoded by k141_532_119.
- ATP + Ammonia + UTP -> ADP + CTP + H+ + Phosphate in the cytosol. CTP synthase (NH3), encoded by k141_3145_85.
- Cyanate + 2 H+ + Bicarbonate -> 2 CO2 + Ammonia in the cytosol. Cyanate aminohydrolase, encoded by k141_2949_38.
- Dihydromonapterin + H+ + NADH -> NAD+ + Tetrahydromonapterin in the cytosol. Dihydromonapterin reductase, encoded by k141_1315_19.
- 2 5 Diamino 6 hydroxy 4 5 phosphoribosylamino pyrimidine + H2O -> 5-Amino-6-(5'-phosphoribosylamino)uracil + Ammonia in the cytosol. Diaminohydroxyphosphoribosylaminopyrimidine deaminase, encoded by k141_557_81.
- N2-Formyl-N1-(5-phospho-D-ribosyl)glycinamide + 2 H+ + 5,6,7,8-Tetrahydrofolate -> N1-(5-Phospho-D-ribosyl)glycinamide + H2O + 5,10-Methenyltetrahydrofolate in the cytosol. FGFT, encoded by k141_2916_233 or k141_896_10.
- Flavodoxin (oxidized) - obsolete + H+ + NADPH -> Flavodoxin (reduced) - obsolete + NADP+ in the cytosol. Flavodoxin reductase (NADPH) (EC 1.19.1.1), encoded by (k141_1315_107 and k141_1997_56) or (k141_1997_56 and k141_621_66). KEGG R11485; MetaNetX MNXR99598.
- H+ + Bicarbonate <-> Carbonic acid in the cytosol. Carboxylic acid dissociation, spontaneous (no gene). MetaNetX MNXR138494.
- L-Histidinol + NAD+ -> 2 H+ + L-Histidinal + NADH in the cytosol. Histidinol dehydrogenase, encoded by k141_424_9.
- H2O + L-Histidinal + NAD+ -> H+ + L-Histidine + NADH in the cytosol. Histidinal dehydrogenase, encoded by k141_424_9.
- H2O + 4 Porphobilinogen -> 4 H+ + Hydroxymethylbilane + 4 Ammonia in the cytosol. Hydroxymethylbilane synthase, encoded by k141_1330_33.
- 2-Hydroxyphenylacetate + H+ + NADH + O2 -> H2O + Homogentisate + NAD+ in the cytosol. 2--hydroxyphenylacetate hydroxylase, no gene assigned.
- H+ + L-Malate -> CO2 + L-Lactate in the cytosol. Malolactic enzyme, encoded by k141_415_70.
- 2-C-methyl-D-erythritol 2,4-cyclodiphosphate + 2 Reduced ferredoxin + H+ -> 2 Oxidized ferredoxin + 1-hydroxy-2-methyl-2-(E)-butenyl 4-diphosphate + H2O in the cytosol. 2C-methyl-D-erythritol 2,4 cyclodiphosphate dehydratase (FRDX), encoded by k141_3568_12.
- Hydrogen peroxide + H+ + NADH -> 2 H2O + NAD+ in the cytosol. NADH peroxidase (EC 1.11.1.1), encoded by k141_801_1 or (k141_1315_49 and k141_1315_50). Rhea 18509, 18510; KEGG R00090; MetaNetX MNXR101879.
- H+ + NADH + O2 -> Hydrogen peroxide + NAD+ in the cytosol. NADH oxidase (EC 1.6.3.1, 1.6.3.3), encoded by k141_1315_50 or k141_801_1. Rhea 11264, 11265; KEGG R07171; MetaNetX MNXR102010.
- H2O + Phosphonate -> Hydrogen + Phosphate in the periplasm. Phosphonate hydrogenase (periplasm), encoded by k141_68_18. Rhea 29451, 29452; MetaNetX MNXR103149.
- Farnesyl diphosphate + 4 Isopentenyl diphosphate -> All-trans-Heptaprenyl diphosphate + 4 Diphosphate in the cytosol. Prenyl transferase, encoded by k141_2143_113.
- L-Threonine -> 2-Oxobutanoate + H+ + Ammonia in the cytosol. L-threonine deaminase, encoded by k141_1330_62.
- GTP + Thymidine -> DTMP + GDP + H+ in the cytosol. Thymidine kinase GTPThymidine, encoded by k141_2082_53.
- C'-(3-Indolyl)-glycerol 3-phosphate -> Glyceraldehyde 3-phosphate + Indole in the cytosol. Tryptophan synthase, encoded by k141_271_8 and k141_271_9.
- Indole + L-Serine <-> H2O + L-Tryptophan in the cytosol. Tryptophan synthase, encoded by k141_271_8 and k141_271_9.
- Indolepyruvate + L-Phenylalanine <-> Phenylpyruvate + L-Tryptophan in the cytosol. Aromatic amino acid aminotransferase phenylalanine, encoded by k141_1315_44.
- 4-Methyl-2-oxopentanoate + L-Phenylalanine <-> L-Leucine + Phenylpyruvate in the cytosol. Aromatic amino acid aminotransferase phenylalanine, encoded by k141_1315_44.
- 4-Methyl-2-oxopentanoate + L-Tryptophan <-> Indolepyruvate + L-Leucine in the cytosol. Aromatic amino acid aminotransferase tryptophan, encoded by k141_1315_44.
- (S)-3-Methyl-2-oxopentanoate + L-Tryptophan <-> L-Isoleucine + Indolepyruvate in the cytosol. Aromatic amino acid aminotransferase tryptophan, encoded by k141_1315_44.
- (S)-3-Methyl-2-oxopentanoate + L-Phenylalanine <-> L-Isoleucine + Phenylpyruvate in the cytosol. Aromatic amino acid aminotransferase phenylalanine, encoded by k141_1315_44.
- (S)-3-Methyl-2-oxopentanoate + L-Tyrosine <-> 3-(4-Hydroxyphenyl)pyruvate + L-Isoleucine in the cytosol. Aromatic amino acid aminotransferase tyrosine, encoded by k141_1315_44.
- 4-Methyl-2-oxopentanoate + L-Tyrosine <-> 3-(4-Hydroxyphenyl)pyruvate + L-Leucine in the cytosol. Aromatic amino acid aminotransferase tyrosine, encoded by k141_1315_44.
- Phenylpyruvate + L-Tyrosine <-> 3-(4-Hydroxyphenyl)pyruvate + L-Phenylalanine in the cytosol. Aromatic amino acid aminotransferase tyrosine, encoded by k141_1315_44.
- Indolepyruvate + L-Tyrosine <-> 3-(4-Hydroxyphenyl)pyruvate + L-Tryptophan in the cytosol. Aromatic amino acid aminotransferase tyrosine, encoded by k141_1315_44.
- H2O + Urea -> CO2 + 2 Ammonia in the cytosol. Urease, encoded by k141_176_1 and k141_176_2 and k141_176_3.
- 3'-Phosphoadenylylselenate + Glutaredoxin (reduced) -> Glutaredoxin (oxidized) + 2 H+ + Adenosine 3',5'-bisphosphate + Selenite in the cytosol. Phosphoadenylyl selenate reductase  glutaredoxin, encoded by k141_3201_79.
- Glutaredoxin (oxidized) + 2 Reduced glutathione -> Glutaredoxin (reduced) + Oxidized glutathione in the cytosol. Glutaredoxin reductase (EC 1.8.4.2), encoded by k141_2916_36 or k141_3169_98 or k141_3201_79 or k141_3367_80. MetaNetX MNXR100431.
- ATP + L-Glutamate + Ammonia -> ADP + L-Glutamine + Phosphate in the cytosol. Glutamine synthetase, encoded by k141_2425_3.
- L-Glutamine + H2O -> L-Glutamate + H+ + Ammonia in the cytosol. Glutaminase, encoded by k141_2903_32.
- L-Glutamate + H2O + NADP+ <-> 2-Oxoglutarate + 2 H+ + NADPH + Ammonia in the cytosol. Glutamate dehydrogenase (NADP), encoded by k141_1668_1.
- ATP + L-Glutamate + TRNA (Glu) -> AMP + L-Glutamyl-tRNA(Glu) + Diphosphate in the cytosol. Glutamyl tRNA synthetase, encoded by k141_896_104.
- Glyoxylate + 2 H+ + NADH + Ammonia -> Glycine + H2O + NAD+ in the cytosol. Glycine oxidoreductase (NADH), encoded by k141_2015_17.
- Glycine + H2O + O2 -> Glyoxylate + Hydrogen peroxide + H+ + Ammonia in the cytosol. Glycine oxidase, encoded by k141_1322_17.